D-Alanine metabolism in Gluconacetobacter xylinus (strain NBRC 3288 / BCRC 11682 / LMG 1693)
Subsystem of Path2Models BMID000000140334, a genome-scale metabolic model of Gluconacetobacter xylinus (strain NBRC 3288 / BCRC 11682 / LMG 1693). It holds 2 reactions and 5 genes.
The model assigns no subsystems; reactions are grouped by the KEGG pathway of their KEGG reaction, so a group may be only a fragment of its pathway. Arrows are two-way because the pipeline did not curate directions.

1. D-alanine:D-alanine ligase (ADP-forming) (MNXR614_i), EC 6.3.2.4
   H(+) + D-alanyl-D-alanine + ADP + phosphate <-> 2 D-alanine zwitterion + ATP  (intracellular)
   Genes: GLX_08260 or MetaCyc_GHBT_722_MONOMER or MetaCyc_GHBT_840_MONOMER

2. alanine racemase (MNXR626_i), EC 5.1.1.1
   D-alanine zwitterion <-> L-alanine zwitterion  (intracellular)
   Genes: GLX_02820 or MetaCyc_GHBT_288_MONOMER

Genes: GLX_08260, MetaCyc_GHBT_722_MONOMER, MetaCyc_GHBT_840_MONOMER, GLX_02820, MetaCyc_GHBT_288_MONOMER